Vitamin B6 metabolism in Lactobacillus crispatus 2029
Subsystem of Lactobacillus crispatus 2029 (Tjmoutinho/Lactobacillus), a genome-scale metabolic model of Lactobacillus crispatus 2029. It holds 6 reactions and 4 genes.
The model file names no subsystems; reactions are grouped by the subsystem or pathway that their identifiers have in BiGG, VMH, KEGG or MetaCyc, so a group may be only a fragment of its pathway.

1. D-erythrose 4-phosphate:NAD+ oxidoreductase (rxn01331_c), EC 1.2.1.72
   H2O + NAD + D-Erythrose4-phosphate → NADH + 2 H+ + 4-Phosphoerythronate  (cytosol)
   Genes: 1381118_._3_._peg_._1991

2. ATP:pyridoxal 5'-phosphotransferase (rxn00124_c), EC 2.7.1.35
   ATP + Pyridoxal ⇌ ADP + Pyridoxal phosphate + H+  (cytosol)
   Genes: 1381118_._3_._peg_._2513 or 1381118_._3_._peg_._2165

3. O-Phospho-4-hydroxy-L-threonine phospho-lyase (adding water) (rxn03446_c), EC 4.2.3.1
   H2O + 4-(Phosphonooxy)-threonine → Phosphate + 4-Hydroxy-L-threonine  (cytosol)
   Genes: 1381118_._3_._peg_._2167

4. ATP:pyridoxine 5'-phosphotransferase (rxn01396_c), EC 2.7.1.-, 2.7.1.35
   ATP + Pyridoxol ⇌ ADP + H+ + Pyridoxine phosphate  (cytosol)
   Genes: 1381118_._3_._peg_._2513 or 1381118_._3_._peg_._2165

5. ATP:pyridoxal 5'-phosphotransferase (rxn01807_c), EC 2.7.1.35
   ATP + PM ⇌ ADP + H+ + Pyridoxamine phosphate  (cytosol)
   Genes: 1381118_._3_._peg_._2513 or 1381118_._3_._peg_._2165

6. Pyridoxal 5-phosphate synthase (rxn05144_c)
   L-Glutamine + Glyceraldehyde3-phosphate + D-Ribulose5-phosphate → 3 H2O + Phosphate + Pyridoxal phosphate + L-Glutamate + H+  (cytosol)

Genes: 1381118_._3_._peg_._1991, 1381118_._3_._peg_._2513, 1381118_._3_._peg_._2165, 1381118_._3_._peg_._2167